(S)-propane-1,2-diol degradation in Nostoc punctiforme
Subsystem of Nostoc-punctiforme (paromita98/RECONSTRUCTION-OF-GENOME-SCALE-METABOLIC-MODEL), a genome-scale metabolic model of Nostoc punctiforme. It holds 18 reactions and 3 genes.

1. Ethanol:NAD+ oxidoreductase (rxn00543_c0), EC 1.1.1.1
   NAD + Ethanol <=> H+ + NADH + Acetaldehyde  (cytosol)
   Genes: NC_010628_1_7714506_7713340
   KEGG R00754; MetaNetX MNXR95725

2. Glycerol:NAD+ oxidoreductase (rxn00763_c0), EC 1.1.1.1
   NAD + Glycerol <=> H+ + NADH + D-Glyceraldehyde  (cytosol)
   Genes: NC_010628_1_2990710_2989949 or NC_010628_1_7714506_7713340
   KEGG R01036; MetaNetX MNXR95709

3. Retinol:NAD+ oxidoreductase (rxn01530_c0), EC 1.1.1.1
   NAD + Retinol <=> H+ + NADH + Retinal  (cytosol)
   Genes: NC_010628_1_7714506_7713340
   KEGG R02124; MetaNetX MNXR103439

4. Propane-1,3-diol:NAD+ 1-oxidoreductase (rxn01710_c0), EC 1.1.1.1
   H+ + NADH + Propanal <=> NAD + Optal  (cytosol)
   Genes: NC_010628_1_7714506_7713340
   KEGG R02377; MetaNetX MNXR95727

5. Phenylethylalcohol:NAD+ oxidoreductase (rxn01902_c0), EC 1.1.1.1
   NAD + 2-phenylethanol <=> H+ + NADH + alpha-Tolualdehyde  (cytosol)
   Genes: NC_010628_1_7714506_7713340
   KEGG R02611; MetaNetX MNXR95722

6. ATP:branched-chain-fatty-acid 1-phosphotransferase (rxn02812_c0), EC 2.7.2.7, 2.7.2.1, 2.7.2.15, 2.7.2.14
   H+ + ATP + Isobutyrate <=> ADP + 2-Methylpropionyl phosphate  (cytosol)
   Genes: NC_010628_1_6039825_6041045
   KEGG R04002; MetaNetX MNXR108581

7. 4-Hydroxyphenylethanol:NAD+ oxidoreductase (rxn02996_c0), EC 1.1.1.1
   NAD + Tyrosol <=> H+ + NADH + 4-Hydroxyphenylacetaldehyde  (cytosol)
   Genes: NC_010628_1_7714506_7713340
   KEGG R04304; MetaNetX MNXR108795

8. rxn03282 (rxn03282_c0), EC 1.1.1.1
   NAD + 5beta-Cholestane-3alpha,7alpha,26-triol <=> H+ + NADH + 3alpha,7alpha-Dihydroxy-5beta-cholestan-26-al  (cytosol)
   Genes: NC_010628_1_7714506_7713340
   KEGG R04805; MetaNetX MNXR109129

9. 3,4-Dihydroxyphenylethyleneglycol:NAD+ oxidoreductase (rxn03333_c0), EC 1.1.1.1
   NAD + 3,4-Dihydroxyphenylethyleneglycol <=> H+ + NADH + 3,4-Dihydroxymandelaldehyde  (cytosol)
   Genes: NC_010628_1_7714506_7713340
   KEGG R04880; MetaNetX MNXR94833

10. 3-Methylbutanol:NAD(P) oxidoreductase (rxn03955_c0), EC 1.1.1.1
   NAD + Isoamyl alcohol <=> H+ + NADH + 3-Methylbutanal  (cytosol)
   Genes: NC_010628_1_7714506_7713340
   MetaNetX MNXR95720

11. 1-hydroxymethylnaphthalene:NAD+ oxidoreductase (rxn04726_c0), EC 1.1.1.1
   NAD + 1-Naphthalenemethanol <=> H+ + NADH + 1-Naphthaldehyde  (cytosol)
   Genes: NC_010628_1_7714506_7713340
   KEGG R06917; MetaNetX MNXR110642

12. (2-naphthyl)methanol:NAD+ oxidoreductase (rxn04736_c0), EC 1.1.1.1
   NAD + (2-Naphthyl)methanol <=> H+ + NADH + 2-Naphthaldehyde  (cytosol)
   Genes: NC_010628_1_7714506_7713340
   KEGG R06927; MetaNetX MNXR110652

13. Trichloroethanol:NAD+ oxidoreductase (rxn04908_c0), EC 1.1.1.1
   H+ + NADH + Chloral hydrate => H2O + NAD + Trichloroethanol  (cytosol)
   Genes: NC_010628_1_7714506_7713340
   KEGG R07105; MetaNetX MNXR110813

14. alcophosphamide:NAD+ oxidoreductase (rxn11809_c0), EC 1.1.1.1
   H+ + NADH + Aldophosphamide <=> NAD + Alcophosphamide  (cytosol)
   Genes: NC_010628_1_7714506_7713340
   KEGG R08281; MetaNetX MNXR111836

15. 2-phenyl-1,3-propanediol monocarbamate:NAD+ oxidoreductase (rxn11834_c0), EC 1.1.1.1
   NAD + 2-Phenyl-1,3-propanediol monocarbamate <=> H+ + NADH + 3-Carbamoyl-2-phenylpropionaldehyde  (cytosol)
   Genes: NC_010628_1_7714506_7713340
   KEGG R08306; MetaNetX MNXR111858

16. 4-hydroxy-5-phenyltetrahydro-1,3-oxazin-2-one:NAD+ oxidoreductase (rxn11838_c0), EC 1.1.1.1
   NAD + 4-Hydroxy-5-phenyltetrahydro-1,3-oxazin-2-one <=> H+ + NADH + 5-Phenyl-1,3-oxazinane-2,4-dione  (cytosol)
   Genes: NC_010628_1_7714506_7713340
   KEGG R08310; MetaNetX MNXR111862

17. trans-3-Chloro-2-propene-1-ol:NAD+ oxidoreductase (rxn14054_c0), EC 1.1.1.1
   NAD + trans-3-Chloro-2-propene-1-ol <=> H+ + NADH + 3-Chloroallyl aldehyde  (cytosol)
   Genes: NC_010628_1_7714506_7713340
   KEGG R05233; MetaNetX MNXR109409

18. cis-3-Chloro-2-propene-1-ol:NAD+ oxidoreductase (rxn14089_c0), EC 1.1.1.1
   NAD + cis-3-Chloro-2-propene-1-ol <=> H+ + NADH + cis-3-Chloroallyl aldehyde  (cytosol)
   Genes: NC_010628_1_7714506_7713340
   KEGG R05234; MetaNetX MNXR109410